Nucleotide salvage pathway in Streptococcus oralis Uo5
Subsystem of AGORA2 Streptococcus oralis Uo5, a genome-scale metabolic model of Streptococcus oralis Uo5, version 2.01. It holds 4 reactions and 4 genes.

reaction | equation | compartment | EC | gene rule | PMID
Adenine Phosphoribosyltransferase | Adenine + 5-Phospho-alpha-D-ribose 1-diphosphate => AMP + Diphosphate | cytosol | 2.4.2.7, 2.4.2.8 | g.3717.peg.790 | -
Guanine Phosphoribosyltransferase | Guanine + 5-Phospho-alpha-D-ribose 1-diphosphate => GMP + Diphosphate | cytosol | 2.4.2.22, 2.4.2.7, 2.4.2.8 | g.3717.peg.178 | -
Hypoxanthine Phosphoribosyltransferase (Hypoxanthine) | Hypoxanthine + 5-Phospho-alpha-D-ribose 1-diphosphate => IMP + Diphosphate | cytosol | 2.4.2.8 | g.3717.peg.178 | -
uracil phosphoribosyltransferase | 5-Phospho-alpha-D-ribose 1-diphosphate + uracil => Diphosphate + UMP | cytosol | 2.4.2.9 | (g.3717.peg.569 or g.3717.peg.405) and g.3717.peg.569 | -

Genes: g.3717.peg.790, g.3717.peg.178, g.3717.peg.569, g.3717.peg.405